One subsystem of blankName (MetNetComp/sbml2escher), a genome-scale metabolic model of Homo sapiens: 93 reactions and 129 genes.

1. retinol: NADP+ oxidoreductase, EC 1.1.1.300
   NADP+ + retinol -> H+ + NADPH + retinal  (endoplasmic reticulum)
   Genes: RDH11 or DHRS9 or RDH8 or RDH10 or RDH12 or DHRS3

2. retinal:NAD+ oxidoreductase, EC 1.2.1.36
   H2O + NAD+ + retinal -> 2 H+ + NADH + retinoate  (endoplasmic reticulum)
   Genes: ALDH1A2 or ALDH1A1

3. MAR06658, EC 1.14.14.1
   H+ + NADPH + O2 + retinoate -> 18-hydroxy-all-trans-retinoate + H2O + NADP+  (endoplasmic reticulum)
   Genes: CYP3A43 or CYP2D6 or CYP3A5 or CYP2C18 or CYP2E1 or CYP2J2 or CYP19A1 or CYP1B1 or CYP2C9 or CYP2C8 or CYP1A1 or CYP1A2 or CYP4B1 or CYP2U1 or CYP3A4 or CYP3A7 or CYP2C19 or CYP2S1 or CYP4F11 or CYP4Z1 or CYP4F12 or CYP4X1 or CYP4F8 or CYP2B6 or CYP2F1 or CYP2A13 or CYP2A7 or CYP2A6
   Evidence: PMID 12091498, 10823918

4. MAR06660
   9-cis-retinoate <-> retinoate  (endoplasmic reticulum)
   Evidence: PMID 9647871

5. MAR06662
   13-cis-retinoate <-> retinoate  (endoplasmic reticulum)
   Evidence: PMID 9647871

6. MAR06674, EC 1.2.1.36
   13-cis-retinal + H2O + NAD+ <-> 2 H+ + NADH + retinoate  (endoplasmic reticulum)
   Genes: ALDH1A2 or ALDH1A1
   Evidence: PMID 10559215

7. MAR06701, EC 1.14.-.-
   H+ + NADPH + O2 + retinoate -> 4-hydroxy-all-trans-retinoate + H2O + NADP+  (endoplasmic reticulum)
   Genes: CYP26A1

8. MAR06703, EC 1.14.-.-
   4-hydroxy-all-trans-retinoate + H+ + NADPH + O2 -> 4-oxo-all-trans-retinoate + 2 H2O + NADP+  (endoplasmic reticulum)
   Genes: CYP26B1

9. MAR06705, EC 2.4.1.17
   4-hydroxy-all-trans-retinoate + UDP-glucuronate -> H+ + rac-4-hydroxy-4-O-(beta-D-glucuronide)-all-trans-retinoate + UDP  (endoplasmic reticulum)
   Genes: UGT2B10 or UGT2A3 or UGT2B28 or UGT3A1 or UGT2B4 or UGT1A6 or UGT3A2 or UGT2B7 or UGT2A1 or UGT2B15 or UGT2B17 or UGT2B11 or UGT1A5 or UGT1A9 or UGT1A1 or UGT1A8 or UGT1A10 or UGT1A3 or UGT1A7 or UGT1A4

10. MAR08713, EC 2.4.1.17
   retinoate + UDP-glucuronate -> retinoyl-glucuronide + UDP  (endoplasmic reticulum)
   Genes: UGT1A1 or UGT1A8 or UGT1A10

11. MAR06649, EC 1.14.14.1
   H+ + NADPH + O2 + retinal -> 4-OH-retinal + H2O + NADP+  (endoplasmic reticulum)
   Genes: CYP1A2
   Evidence: PMID 9647871

12. MAR06650
   retinal -> 9-cis-retinal  (endoplasmic reticulum)
   Genes: RBP2 or RBP1
   Evidence: PMID 9647871

13. MAR06652, EC 1.2.1.36
   9-cis-retinal + H2O + NAD+ <-> 9-cis-retinoate + 2 H+ + NADH  (endoplasmic reticulum)
   Genes: ALDH1A2 or ALDH1A1
   Evidence: PMID 11007799, 11279029, 10559215

14. MAR06665, EC 1.14.-.-
   9-cis-retinoate + NADPH + O2 -> 4-oxo-9-cis-retinoate + H+ + H2O + NADP+  (endoplasmic reticulum)
   Genes: CYP26B1
   Evidence: PMID 12091498, 10823918

15. MAR06669, EC 2.4.1.17
   4-oxo-9-cis-retinoate + UDP-glucuronate -> 4-oxo-9-cis-retinoyl-beta-glucuronide + UDP  (endoplasmic reticulum)
   Genes: UGT2B10 or UGT2A3 or UGT2B28 or UGT3A1 or UGT2B4 or UGT1A6 or UGT3A2 or UGT2B7 or UGT2A1 or UGT2B15 or UGT2B17 or UGT2B11 or UGT1A5 or UGT1A9 or UGT1A1 or UGT1A8 or UGT1A10 or UGT1A3 or UGT1A7 or UGT1A4
   Evidence: PMID 8295481

16. MAR06667, EC 2.4.1.17
   9-cis-retinoate + UDP-glucuronate -> 9-cis-retinoyl-beta-D-glucuronide + UDP  (endoplasmic reticulum)
   Genes: UGT2B10 or UGT2A3 or UGT2B28 or UGT3A1 or UGT2B4 or UGT1A6 or UGT3A2 or UGT2B7 or UGT2A1 or UGT2B15 or UGT2B17 or UGT2B11 or UGT1A5 or UGT1A9 or UGT1A1 or UGT1A8 or UGT1A10 or UGT1A3 or UGT1A7 or UGT1A4
   Evidence: PMID 8295481

17. MAR06654, EC 1.14.14.1
   9-cis-retinal + H+ + NADPH + O2 -> 4-OH-9-cis-retinal + H2O + NADP+  (endoplasmic reticulum)
   Genes: CYP1A2
   Evidence: PMID 9647871

18. MAR06656, EC 1.14.14.1
   4-OH-9-cis-retinal + H+ + NADPH + O2 -> 4-oxo-9-cis-retinal + 2 H2O + NADP+  (endoplasmic reticulum)
   Genes: CYP1A2

19. MAR06673
   13-cis-retinal <-> retinal  (endoplasmic reticulum)
   Evidence: PMID 9647871

20. retinol:NAD+ oxidoreductase, EC 1.1.1.1, 1.1.1.105
   NAD+ + retinol -> H+ + NADH + retinal  (endoplasmic reticulum)
   Genes: HSD17B6 or RDH5 or ADHFE1 or SDR16C5 or ADH6 or ADH1A or ADH7 or ADH1B or ADH5 or ADH4 or ADH1C

21. MAR06642, EC 1.14.-.-
   H+ + NADPH + O2 + retinol -> 4-hydroxyvitamin A1 + H2O + NADP+  (endoplasmic reticulum)
   Genes: CYP26B1
   Evidence: PMID 9581846

22. 9-cis-retinol:NAD+ oxidoreductase, EC 1.1.1.105
   9-cis-retinal + H+ + NADH <-> 9-cis-retinol + NAD+  (cytosol)
   Genes: HSD17B6 or RDH5 or RDH16 or RLBP1 or DHRS4 or SDR16C5 or DHRS4L2 or ADH4 or RBP3

23. MAR06653, EC 1.14.14.1
   9-cis-retinal + H+ + NADPH + O2 -> 4-OH-9-cis-retinal + H2O + NADP+  (cytosol)
   Genes: CYP1A2
   Evidence: PMID 9647871

24. MAR06655, EC 1.14.14.1
   4-OH-9-cis-retinal + H+ + NADPH + O2 -> 4-oxo-9-cis-retinal + 2 H2O + NADP+  (cytosol)
   Genes: CYP1A2

25. MAR06663, EC 5.-.-.-
   9,13-cis-retinoate <-> 9-cis-retinoate  (cytosol)
   Evidence: PMID 9380738

26. MAR06659
   9-cis-retinoate <-> retinoate  (cytosol)
   Evidence: PMID 9647871

27. MAR06657, EC 1.14.14.1
   H+ + NADPH + O2 + retinoate -> 18-hydroxy-all-trans-retinoate + H2O + NADP+  (cytosol)
   Genes: CYP3A43 or CYP2D6 or CYP3A5 or CYP2C18 or CYP2E1 or CYP2J2 or CYP19A1 or CYP1B1 or CYP2C9 or CYP2C8 or CYP1A1 or CYP1A2 or CYP4B1 or CYP2U1 or CYP3A4 or CYP3A7 or CYP2C19 or CYP2S1 or CYP4F11 or CYP4Z1 or CYP4F12 or CYP4X1 or CYP4F8 or CYP2B6 or CYP2F1 or CYP2A13 or CYP2A7 or CYP2A6
   Evidence: PMID 12091498, 10823918

28. MAR06661
   13-cis-retinoate <-> retinoate  (cytosol)
   Genes: GSTM1
   Evidence: PMID 9647871

29. MAR06700, EC 1.14.-.-
   H+ + NADPH + O2 + retinoate -> 4-hydroxy-all-trans-retinoate + H2O + NADP+  (cytosol)
   Genes: CYP26A1

30. MAR06702, EC 1.14.-.-
   4-hydroxy-all-trans-retinoate + H+ + NADPH + O2 -> 4-oxo-all-trans-retinoate + 2 H2O + NADP+  (cytosol)
   Genes: CYP26B1

31. MAR06704, EC 2.4.1.17
   4-hydroxy-all-trans-retinoate + UDP-glucuronate -> H+ + rac-4-hydroxy-4-O-(beta-D-glucuronide)-all-trans-retinoate + UDP  (cytosol)
   Genes: UGT2B10 or UGT2A3 or UGT2B28 or UGT3A1 or UGT2B4 or UGT1A6 or UGT3A2 or UGT2B7 or UGT2A1 or UGT2B15 or UGT2B17 or UGT2B11 or UGT1A5 or UGT1A9 or UGT1A1 or UGT1A8 or UGT1A10 or UGT1A3 or UGT1A7 or UGT1A4

32. MAR08698
   2 H+ + NADPH + retinoate <-> H2O + NADP+ + retinal  (cytosol)

33. retinal:NAD+ oxidoreductase, EC 1.2.1.36
   H2O + NAD+ + retinal -> 2 H+ + NADH + retinoate  (cytosol)
   Genes: ALDH1A2 or ALDH1A1 or ALDH1A3

34. MAR08700
   H+ + NADPH + O2 + retinoate -> 4-hydroxyretinoic acid + H2O + NADP+  (cytosol)
   Genes: CYP2J2 or CYP2C9 or CYP2C8

35. MAR08703
   O2 + 2 retinoate -> 2 4-oxo-13-cis-retinoate  (cytosol)

36. MAR08704
   13-cis-oxo-retinoate <-> 4-oxo-13-cis-retinoate  (cytosol)

37. MAR08712
   ATP + CoA + retinoate -> AMP + PPi + retinoyl-CoA  (cytosol)

38. MAR06648, EC 1.14.14.1
   H+ + NADPH + O2 + retinal -> 4-OH-retinal + H2O + NADP+  (cytosol)
   Genes: CYP1A2
   Evidence: PMID 9647871

39. all-trans-Retinal 11-cis-trans-isomerase
   retinal -> 11-cis-retinal  (cytosol)
   Genes: RBP2 or RBP1

40. 11-cis-retinol:NAD+ oxidoreductase, EC 1.1.1.105
   11-cis-retinal + H+ + NADH <-> 11-cis-retinol + NAD+  (cytosol)
   Genes: HSD17B6 or RDH5 or RDH16 or RLBP1 or DHRS4 or SDR16C5 or DHRS4L2 or RBP3

41. phosphatidylcholine:retinol O-acyltransferase, EC 2.3.1.135, 2.3.1.75
   11-cis-retinol + PC-LD pool -> 1-lysolecithin pool + retinyl-ester  (cytosol)
   Genes: DGAT2 or RBP2 or RBP1 or LRAT or AWAT2 or DGAT1 or AWAT1

42. MAR06636, EC 3.1.1.1, 3.1.1.3
   H2O + retinyl-ester -> H+ + retinol + fatty acid pool  (cytosol)
   Genes: PNPLA4 or LIPE or PNPLA3 or LIPG or AADAC or DAGLA or RBP4 or CES5A or DAGLB or LIPC or CEL or CES3 or CES2 or PNLIP or PNPLA2 or LIPF or PNLIPRP1 or CES1 or PNLIPRP3 or PNLIPRP2

43. retinol: NADP+ oxidoreductase, EC 1.1.1.300
   NADP+ + retinol -> H+ + NADPH + retinal  (cytosol)
   Genes: RDH11 or DHRS9 or RDH8 or RDH10 or RDH12 or DHRS3

44. MAR06672
   13-cis-retinal <-> retinal  (cytosol)
   Evidence: PMID 9647871

45. MAR06690
   APE + H+ + H2O <-> PE-LD pool + retinal  (cytosol)

46. MAR06691
   A2PE-H2 + H2O <-> APE + H+ + retinal  (cytosol)

47. MAR08702
   9-cis-retinal <-> retinal  (cytosol)

48. retinol:NAD+ oxidoreductase, EC 1.1.1.1, 1.1.1.105
   NAD+ + retinol -> H+ + NADH + retinal  (cytosol)
   Genes: HSD17B6 or RDH5 or ADHFE1 or SDR16C5 or ADH6 or ADH1A or ADH7 or ADH1B or ADH5 or ADH4 or ADH1C

49. MAR06634, EC 1.14.-.-
   NADPH + O2 + retinol -> 4-oxoretinol + H+ + H2O + NADP+  (cytosol)
   Genes: CYP26A1

50. phosphatidylcholine:retinol O-acyltransferase, EC 2.3.1.135, 2.3.1.75
   PC-LD pool + retinol -> 1-lysolecithin pool + retinyl-ester  (cytosol)
   Genes: DGAT2 or RBP2 or RBP1 or LRAT or AWAT2 or DGAT1 or AWAT1

51. all-trans-retinyl ester acylhydrolase, 11-cis-retinol forming, EC 3.1.1.64
   H2O + retinyl-ester -> 11-cis-retinol + H+ + fatty acid pool  (cytosol)
   Genes: RPE65

52. Palmitoyl-CoA:retinol O-acyltransferase, EC 2.3.1.75, 2.3.1.76, 2.3.1.135
   11-cis-retinol + palmitoyl-CoA <-> 11-cis-retinyl-palmitate + CoA  (cytosol)
   Genes: DGAT2 or LRAT or AWAT2 or DGAT1 or AWAT1

53. 11-cis-retinol: NADP+ oxidoreductase, EC 1.1.1.105
   11-cis-retinal + H+ + NADPH <-> 11-cis-retinol + NADP+  (cytosol)
   Genes: HSD17B6 or RDH5 or RDH16 or RLBP1 or DHRS4 or SDR16C5 or DHRS4L2 or RBP3

54. all-trans-Retinol 11-cis-trans-isomerase
   11-cis-retinol <-> retinol  (cytosol)

55. MAR06640, EC 4.2.1.-
   retinol -> anhydroretinol + H2O  (cytosol)
   Genes: RPP14 or SCARF2
   Evidence: PMID 9581846

56. MAR06641, EC 1.14.-.-
   H+ + NADPH + O2 + retinol -> 4-hydroxyvitamin A1 + H2O + NADP+  (cytosol)
   Genes: CYP26B1
   Evidence: PMID 9581846

57. MAR06643
   retinol -> 9-cis-retinol  (cytosol)
   Genes: RBP2 or RBP1

58. MAR06645
   retinol -> 13-cis-retinol  (cytosol)
   Genes: RBP2 or RBP1

59. MAR08710, EC 1.1.1.315
   13-cis-retinal + H+ + NADH <-> 13-cis-retinol + NAD+  (cytosol)
   Genes: RDH5

60. MAR06664, EC 1.14.-.-
   9-cis-retinoate + NADPH + O2 -> 4-oxo-9-cis-retinoate + H+ + H2O + NADP+  (cytosol)
   Genes: CYP26B1
   Evidence: PMID 12091498, 10823918

61. MAR06668, EC 2.4.1.17
   4-oxo-9-cis-retinoate + UDP-glucuronate <-> 4-oxo-9-cis-retinoyl-beta-glucuronide + UDP  (cytosol)
   Genes: UGT2B10 or UGT2A3 or UGT2B28 or UGT3A1 or UGT2B4 or UGT1A6 or UGT3A2 or UGT2B7 or UGT2A1 or UGT2B15 or UGT2B17 or UGT2B11 or UGT1A5 or UGT1A9 or UGT1A1 or UGT1A8 or UGT1A10 or UGT1A3 or UGT1A7 or UGT1A4
   Evidence: PMID 8295481

62. MAR06670, EC 1.1.1.-
   4-oxo-9-cis-retinoate + H+ + NADPH <-> 9-cis-4-oxo-13,14-dihydro-retinoate + NADP+  (cytosol)
   Genes: HSD17B14 or HSD3B7 or DHRS2 or HTATIP2 or RDH10 or MDH1B or RDH12 or CBR4 or CTBP1 or RDH13 or BDH2 or HSD11B1L or SDR9C7 or SDR16C5 or HSD11B2 or SDR42E2 or SDR42E1 or WWOX or AKR1C1 or ADH5 or AKR1B10 or HSD17B11 or AKR1C4 or HSD17B8 or AKR1B15 or RDH14
   Evidence: PMID 12117568

63. MAR06666, EC 2.4.1.17
   9-cis-retinoate + UDP-glucuronate -> 9-cis-retinoyl-beta-D-glucuronide + UDP  (cytosol)
   Genes: UGT2B10 or UGT2A3 or UGT2B28 or UGT3A1 or UGT2B4 or UGT1A6 or UGT3A2 or UGT2B7 or UGT2A1 or UGT2B15 or UGT2B17 or UGT2B11 or UGT1A5 or UGT1A9 or UGT1A1 or UGT1A8 or UGT1A10 or UGT1A3 or UGT1A7 or UGT1A4
   Evidence: PMID 8295481

64. MAR06675, EC 1.2.1.36
   13-cis-retinal + H2O + NAD+ <-> 13-cis-retinoate + 2 H+ + NADH  (cytosol)
   Genes: ALDH1A2 or ALDH1A1
   Evidence: PMID 10559215, 11007799

65. MAR06679, EC 2.4.1.17
   13-cis-retinoate + UDP-glucuronate -> 13-cis-retinoyl-glucuronide + UDP  (cytosol)
   Genes: UGT2B10 or UGT2A3 or UGT2B28 or UGT3A1 or UGT2B4 or UGT1A6 or UGT3A2 or UGT2B7 or UGT2A1 or UGT2B15 or UGT2B17 or UGT2B11 or UGT1A5 or UGT1A9 or UGT1A1 or UGT1A8 or UGT1A10 or UGT1A3 or UGT1A7 or UGT1A4
   Evidence: PMID 10702251

66. MAR06681, EC 1.14.-.-
   13-cis-retinoate + H+ + NADPH + O2 -> 4-oxo-13-cis-retinoate + H2O + NADP+  (cytosol)
   Genes: CYP26B1
   Evidence: PMID 12091498, 10823918

67. MAR06683, EC 1.14.-.-
   13-cis-retinoate + H+ + NADPH + O2 -> 5,6-epoxy-13-cis-retinoate + H2O + NADP+  (cytosol)
   Genes: CYP26B1
   Evidence: PMID 11221542

68. MAR06685, EC 2.4.1.17
   5,6-epoxy-13-cis-retinoate + UDP-glucuronate -> rac-5,6-epoxy-retinoyl-beta-D-glucuronide + UDP  (cytosol)
   Genes: UGT2B10 or UGT2A3 or UGT2B28 or UGT3A1 or UGT2B4 or UGT1A6 or UGT3A2 or UGT2B7 or UGT2A1 or UGT2B15 or UGT2B17 or UGT2B11 or UGT1A5 or UGT1A9 or UGT1A1 or UGT1A8 or UGT1A10 or UGT1A3 or UGT1A7 or UGT1A4
   Evidence: PMID 10702251

69. MAR06687, EC 1.14.-.-
   13-cis-retinoate + H+ + NADPH + O2 -> 5,8-epoxy-13-cis-retinoate + H2O + NADP+  (cytosol)
   Genes: CYP26B1
   Evidence: PMID 11221542

70. MAR08699
   13-cis-retinal + H2O + NADP+ <-> 13-cis-retinoate + 2 H+ + NADPH  (cytosol)

71. MAR08706
   2 13-cis-retinoate + O2 -> 2 13-cis-oxo-retinoate  (cytosol)

72. MAR06676, EC 1.2.1.36
   13-cis-retinal + H2O + NAD+ <-> 13-cis-retinoate + 2 H+ + NADH  (endoplasmic reticulum)
   Genes: ALDH1A2 or ALDH1A1
   Evidence: PMID 10559215, 11007799

73. MAR06680, EC 2.4.1.17
   13-cis-retinoate + UDP-glucuronate -> 13-cis-retinoyl-beta-D-glucuronide + UDP  (endoplasmic reticulum)
   Genes: UGT2B10 or UGT2A3 or UGT2B28 or UGT3A1 or UGT2B4 or UGT1A6 or UGT3A2 or UGT2B7 or UGT2A1 or UGT2B15 or UGT2B17 or UGT2B11 or UGT1A5 or UGT1A9 or UGT1A1 or UGT1A8 or UGT1A10 or UGT1A3 or UGT1A7 or UGT1A4
   Evidence: PMID 10702251

74. MAR06682, EC 1.14.-.-
   13-cis-retinoate + H+ + NADPH + O2 -> 4-oxo-13-cis-retinoate + H2O + NADP+  (endoplasmic reticulum)
   Genes: CYP26B1
   Evidence: PMID 12091498, 10823918

75. MAR06684, EC 1.14.-.-
   13-cis-retinoate + H+ + NADPH + O2 -> 5,6-epoxy-13-cis-retinoate + H2O + NADP+  (endoplasmic reticulum)
   Genes: CYP26B1
   Evidence: PMID 11221542

76. MAR06686, EC 2.4.1.17
   5,6-epoxy-13-cis-retinoate + UDP-glucuronate -> rac-5,6-epoxy-retinoyl-beta-D-glucuronide + UDP  (endoplasmic reticulum)
   Genes: UGT2B10 or UGT2A3 or UGT2B28 or UGT3A1 or UGT2B4 or UGT1A6 or UGT3A2 or UGT2B7 or UGT2A1 or UGT2B15 or UGT2B17 or UGT2B11 or UGT1A5 or UGT1A9 or UGT1A1 or UGT1A8 or UGT1A10 or UGT1A3 or UGT1A7 or UGT1A4
   Evidence: PMID 10702251

77. MAR08717, EC 2.4.1.17
   13-cis-retinoate + UDP-glucuronate -> 13-cis-retinoyl-glucuronide + UDP  (endoplasmic reticulum)
   Genes: UGT1A1 or UGT1A8 or UGT1A10

78. MAR06677, EC 1.14.-.-
   13-cis-retinal + H+ + NADPH + O2 -> 4-OH-13-cis-retinal + H2O + NADP+  (cytosol)
   Genes: CYP26A1
   Evidence: PMID 9647871

79. MAR06678, EC 1.14.-.-
   13-cis-retinal + H+ + NADPH + O2 -> 4-OH-13-cis-retinal + H2O + NADP+  (endoplasmic reticulum)
   Genes: CYP26A1
   Evidence: PMID 9647871

80. MAR06692
   A2PE-H2 + FAD <-> A2PE + FADH2  (cytosol)

81. MAR06693
   A2PE + H2O <-> H+ + N-retinylidene-N-retinylethanolamine + phosphatidate-LD-PE pool  (cytosol)

82. MAR06694
   N-retinylidene-N-retinylethanolamine <-> iso-A2E(13-cis)  (cytosol)
   Evidence: PMID 10852960, 11756445, 11756445

83. MAR06695
   N-retinylidene-N-retinylethanolamine <-> iso-A2E(11-cis)  (cytosol)
   Evidence: PMID 11756445, 10852960

84. MAR06697
   N-retinylidene-N-retinylethanolamine <-> iso-A2E(9-cis)  (cytosol)
   Evidence: PMID 10852960, 11756445

85. MAR06699
   N-retinylidene-N-retinylethanolamine <-> iso-A2E(9,13-di-cis)  (cytosol)
   Evidence: PMID 11756445, 10852960, 11756445

86. beta-carotene:oxygen 15,15'-oxidoreductase (bond-cleaving), EC 3.1.6.14
   beta-carotene + O2 -> 2 retinal  (cytosol)
   Genes: BCO1

87. MAR20001, EC 1.1.1.105
   NAD+ + retinol -> H+ + retinal + NADH  (nucleus)
   Genes: ADH4

88. MAR20011, EC 1.2.1.36
   H2O + NAD+ + retinal -> 2 H+ + retinoate + NADH  (nucleus)
   Genes: ALDH1A3

89. MAR20003, EC 1.1.1.315
   NAD+ + 9-cis-retinol -> H+ + NADH + 9-cis-retinal  (nucleus)
   Genes: ADH4

90. MAR20007
   NAD+ + 10-HETE -> H+ + NADH + 20-oxo-(5Z,8Z,11Z,14Z)-eicosatetraenoate  (nucleus)
   Genes: ADH4

91. MAR20005
   H2O + NAD+ + 20-oxo-(5Z,8Z,11Z,14Z)-eicosatetraenoate -> 2 H+ + NADH + (5Z,8Z,11Z,14Z)-eicosatetraenedioate  (nucleus)
   Genes: ADH4

92. MAR20008
   10-HETE + NAD+ -> H+ + NADH + 20-oxo-(5Z,8Z,11Z,14Z)-eicosatetraenoate  (cytosol)
   Genes: ADH4 or ADH5

93. MAR20006
   H2O + NAD+ + 20-oxo-(5Z,8Z,11Z,14Z)-eicosatetraenoate -> 2 H+ + NADH + (5Z,8Z,11Z,14Z)-eicosatetraenedioate  (cytosol)
   Genes: ADH4 or ADH5

Subsystem: Retinol metabolism